D-Amino acid metabolism - Escherichia coli K-12 DH10B
KEGG pathway ecd00470
Organism: Escherichia coli K-12 DH10B (Prokaryotes > Bacteria > Enterobacteria > Escherichia)
Derived from the reference map by orthology, which does not show that the pathway is active here.
Class: Metabolism > Metabolism of other amino acids

## Reactions
  L-Arginine <=> D-Arginine (R00567, EC 5.1.1.10). Catalysed by amino-acid racemase: ygeA (ECDH10B_3012).
  L-Alanine <=> D-Alanine (R00401, EC 5.1.1.1). Catalysed by alanine racemase: dadX (ECDH10B_1243), alr (ECDH10B_4242).
  D-Alanine => D-Alanyl-D-alanine. ATP + 2 D-Alanine <=> ADP + Orthophosphate + D-Alanyl-D-alanine (R01150, EC 6.3.2.4). Catalysed by D-alanine-D-alanine ligase: ddlB (ECDH10B_0074), ddlA (ECDH10B_0338).
  L-Glutamine <=> D-Glutamine (R00579, EC 5.1.1.10). Catalysed by amino-acid racemase: ygeA.
  D-Glutamine => D-Glutamate. D-Glutamine + H2O <=> D-Glutamate + Ammonia (R01579, EC 3.5.1.2). Catalysed by glutaminase: ybaS (ECDH10B_0442), yneH (ECDH10B_1655).
  D-Glutamate => UDP-N-acetylmuramoyl-L-alanyl-D-glutamate. ATP + UDP-N-acetylmuramoyl-L-alanine + D-Glutamate <=> ADP + Orthophosphate + UDP-N-acetylmuramoyl-L-alanyl-D-glutamate (R02783, EC 6.3.2.9). Catalysed by UDP-N-acetylmuramoylalanine--D-glutamate ligase: murD (ECDH10B_0070).
  N-Acetyl-D-glutamate <=> N-Acetyl-L-glutamate (R13097, EC 5.1.1.25). Catalysed by L-Ala-D/L-Glu epimerase / N-acetyl-D-glutamate racemase: ycjG (ECDH10B_1444).
  L-Glutamate <=> D-Glutamate (R00260, EC 5.1.1.3). Catalysed by glutamate racemase: murI (ECDH10B_4156).
  L-Serine <=> D-Serine (R00589, EC 5.1.1.10). Catalysed by amino-acid racemase: ygeA.
  D-Serine <=> Pyruvate. D-Serine <=> Pyruvate + Ammonia (R00221, EC 4.3.1.18). Catalysed by D-serine dehydratase: dsdA (ECDH10B_2531).
  L-Ornithine <=> D-Ornithine (R00672, EC 5.1.1.10). Catalysed by amino-acid racemase: ygeA.
  D-Phenylalanine => Phenylpyruvate. D-Phenylalanine + H2O + Quinone <=> Phenylpyruvate + Ammonia + Hydroquinone (R01374, EC 1.4.5.1). Catalysed by D-amino-acid dehydrogenase: dadA (ECDH10B_1242).
  L-Cysteine <=> D-Cysteine (R00903, EC 5.1.1.10). Catalysed by amino-acid racemase: ygeA.
  D-Cysteine => Pyruvate. D-Cysteine + H2O <=> Hydrogen sulfide + Ammonia + Pyruvate (R01874, EC 4.4.1.15). Catalysed by D-cysteine desulfhydrase: dcyD (ECDH10B_2060).
  LL-2,6-Diaminoheptanedioate <=> meso-2,6-Diaminoheptanedioate (R02735, EC 5.1.1.7). Catalysed by diaminopimelate epimerase: dapF (ECDH10B_4001).
  meso-2,6-Diaminoheptanedioate => L-Lysine. meso-2,6-Diaminoheptanedioate <=> L-Lysine + CO2 (R00451, EC 4.1.1.20). Catalysed by diaminopimelate decarboxylase: lysA (ECDH10B_3010).
  L-Lysine <=> D-Lysine (R00460, EC 5.1.1.10). Catalysed by amino-acid racemase: ygeA.
